Lactobacillus plantarum strain NCU116 (Tjmoutinho/Lactobacillus): Pantothenate and CoA biosynthesis
Organism: Lactiplantibacillus plantarum
11 reactions and 7 genes.
The model file names no subsystems; reactions are grouped by the subsystem or pathway that their identifiers have in BiGG, VMH, KEGG or MetaCyc, so a group may be only a fragment of its pathway.

1. ATP:pantothenate 4'-phosphotransferase, EC 2.7.1.33
   ATP + PAN ⇌ ADP + H+ + 4-phosphopantothenate  (cytosol)
   Genes: 1590_._269_._peg_._398 or 1590_._269_._peg_._398

2. (R)-4'-Phosphopantothenate:L-cysteine ligase, EC 6.3.2.5
   CTP + L-Cysteine + 4-phosphopantothenate → PPi + CMP + 2 H+ + (R)-4'-Phosphopantothenoyl-L-cysteine  (cytosol)
   Genes: 1590_._269_._peg_._2928

3. ATP:pantothenate 4'-phosphotransferase, EC 2.7.1.33
   ATP + N-Pantothenoylcysteine ⇌ ADP + H+ + (R)-4'-Phosphopantothenoyl-L-cysteine  (cytosol)
   Genes: 1590_._269_._peg_._398

4. N-[(R)-4'-Phosphopantothenoyl]-L-cysteine carboxy-lyase, EC 4.1.1.36
   H+ + (R)-4'-Phosphopantothenoyl-L-cysteine → CO2 + Phosphopantetheine  (cytosol)
   Genes: 1590_._269_._peg_._2928 and 1590_._269_._peg_._2928

5. ATP:pantetheine-4'-phosphate adenylyltransferase, EC 2.7.7.3
   ATP + Phosphopantetheine ⇌ PPi + Dephospho-CoA  (cytosol)
   Genes: 1590_._269_._peg_._2418

6. ATP:dephospho-CoA 3'-phosphotransferase, EC 2.7.1.24
   ATP + Dephospho-CoA → ADP + CoA + H+  (cytosol)
   Genes: 1590_._269_._peg_._3021

7. ATP:pantothenate 4'-phosphotransferase, EC 2.7.1.33, 2.7.1.34
   ATP + Pantetheine ⇌ ADP + H+ + Phosphopantetheine  (cytosol)
   Genes: 1590_._269_._peg_._398

8. [Acyl-carrier-protein] 4'-pantetheine-phosphohydrolase, EC 3.1.4.14
   2 H+ + Phosphopantetheine + apo-ACP → H2O + ACP  (cytosol)

9. (R)-4'-Phosphopantothenate:L-cysteine ligase, EC 6.3.2.5, 6.3.2.51
   ATP + L-Cysteine + 4-phosphopantothenate → PPi + AMP + 2 H+ + (R)-4'-Phosphopantothenoyl-L-cysteine  (cytosol)
   Genes: 1590_._269_._peg_._2928

10. (R)-Pantoate:NADP+ 2-oxidoreductase, EC 1.1.1.169
   NADP + Pantoate ⇌ NADPH + H+ + 2-Dehydropantoate  (cytosol)
   Genes: (1590_._269_._peg_._1876 or 1590_._269_._peg_._2086) or (1590_._269_._peg_._1876 or 1590_._269_._peg_._2086)

11. 5,10-Methylenetetrahydrofolate:3-methyl-2-oxobutanoate hydroxymethyltransferase, EC 2.1.2.11
   H2O + 3-Methyl-2-oxobutanoate + 5-10-Methylenetetrahydrofolate ⇌ Tetrahydrofolate + 2-Dehydropantoate  (cytosol)
   Genes: 1590_._269_._peg_._1945